A KEGG organism pathway
Organism: Bacillus subtilis QB928 (Prokaryotes > Bacteria > Bacilli > Bacillus)
The steps and any description are KEGG's general ones. This genome's genes are matched to them by orthology.

[Reaction sequence 1]
(1) GTP => 2,5-Diamino-6-(5-phospho-D-ribosylamino)pyrimidin-4(3H)-one. GTP + 4 H2O <=> Formate + 2,5-Diamino-6-(5-phospho-D-ribosylamino)pyrimidin-4(3H)-one + 2 Orthophosphate (R00425, EC 3.5.4.25). Catalysed by 3,4-dihydroxy 2-butanone 4-phosphate synthase / GTP cyclohydrolase II: ribAB (B657_23260).
(2) 2,5-Diamino-6-(5-phospho-D-ribosylamino)pyrimidin-4(3H)-one => 5-Amino-6-(5'-phosphoribosylamino)uracil. 2,5-Diamino-6-(5-phospho-D-ribosylamino)pyrimidin-4(3H)-one + H2O <=> 5-Amino-6-(5'-phosphoribosylamino)uracil + Ammonia (R03459, EC 3.5.4.26). Catalysed by diaminohydroxyphosphoribosylaminopyrimidine deaminase / 5-amino-6-(5-phosphoribosylamino)uracil reductase: ribD (B657_23280).
(3) 5-Amino-6-(5'-phosphoribosylamino)uracil => 5-Amino-6-(5'-phospho-D-ribitylamino)uracil. 5-Amino-6-(5'-phospho-D-ribitylamino)uracil + NADP+ <=> 5-Amino-6-(5'-phosphoribosylamino)uracil + NADPH + H+ (R03458, EC 1.1.1.193). Catalysed by diaminohydroxyphosphoribosylaminopyrimidine deaminase / 5-amino-6-(5-phosphoribosylamino)uracil reductase: ribD.
(4) 5-Amino-6-(5'-phospho-D-ribitylamino)uracil => 5-Amino-6-(1-D-ribitylamino)uracil. 5-Amino-6-(5'-phospho-D-ribitylamino)uracil + H2O <=> 5-Amino-6-(1-D-ribitylamino)uracil + Orthophosphate (R07280, EC 3.1.3.104). Catalysed by 5-amino-6-(5-phospho-D-ribitylamino)uracil phosphatase: ycsE (B657_04040), yitU (B657_11140), ywtE (B657_35850).
(5) New starting compound: D-Ribulose 5-phosphate => L-3,4-Dihydroxybutan-2-one 4-phosphate. D-Ribulose 5-phosphate <=> L-3,4-Dihydroxybutan-2-one 4-phosphate + Formate (R07281, EC 4.1.99.12). Catalysed by 3,4-dihydroxy 2-butanone 4-phosphate synthase / GTP cyclohydrolase II: ribAB.
(6) 5-Amino-6-(1-D-ribitylamino)uracil + L-3,4-Dihydroxybutan-2-one 4-phosphate => 6,7-Dimethyl-8-(D-ribityl)lumazine. 5-Amino-6-(1-D-ribitylamino)uracil + L-3,4-Dihydroxybutan-2-one 4-phosphate <=> 6,7-Dimethyl-8-(D-ribityl)lumazine + 2 H2O + Orthophosphate (R04457, EC 2.5.1.78). Catalysed by 6,7-dimethyl-8-ribityllumazine synthase: ribH (B657_23250).
(7) 6,7-Dimethyl-8-(D-ribityl)lumazine => Riboflavin. 2 6,7-Dimethyl-8-(D-ribityl)lumazine <=> Riboflavin + 5-Amino-6-(1-D-ribitylamino)uracil (R00066, EC 2.5.1.9). Catalysed by riboflavin synthase: ribE (B657_23270).
(8) Riboflavin => FMN. ATP + Riboflavin <=> ADP + FMN (R00549, EC 2.7.1.26). Catalysed by riboflavin kinase: rbfK (B657_29300); riboflavin kinase / FMN adenylyltransferase: ribC (B657_16670).
(9) FMN => FAD. ATP + FMN <=> Diphosphate + FAD (R00161, EC 2.7.7.2). Catalysed by riboflavin kinase / FMN adenylyltransferase: ribC.

[Further reactions]
* FMN => Reduced FMN. Reduced FMN + NAD+ <=> FMN + NADH + H+ (R05705, EC 1.5.1.39). Catalysed by FMN reductase [NAD(P)H]: ycnD (B657_03860).
* Dimethylallyl phosphate + Reduced FMN => Prenylated FMNH2. Dimethylallyl phosphate + Reduced FMN <=> Prenylated FMNH2 + Orthophosphate (R11225, EC 2.5.1.129). Catalysed by flavin prenyltransferase: ubiX (B657_03630).
* FMN => Reduced FMN. Reduced FMN + NADP+ <=> FMN + NADPH + H+ (R05706, EC 1.5.1.38, 1.5.1.39). Catalysed by FMN reductase (NADPH): nfrA (B657_38110); FMN reductase [NAD(P)H]: ycnD.
* Dimethylallyl diphosphate => Dimethylallyl phosphate. Dimethylallyl diphosphate + H2O <=> Dimethylallyl phosphate + Orthophosphate (R12896, EC 3.6.1.-). Catalysed by ADP-ribose diphosphatase: nudF (B657_23610).
* Prenol => Dimethylallyl phosphate. Prenol + ATP <=> Dimethylallyl phosphate + ADP (R12897, EC 2.7.1.-). Catalysed by hydroxyethylthiazole kinase: thiM (B657_38300).

This pathway is Riboflavin metabolism - Bacillus subtilis QB928.
KEGG pathway bsq00740
Class: Metabolism > Metabolism of cofactors and vitamins

[Modules complete in this genome]
* Riboflavin biosynthesis, plants and bacteria, GTP => riboflavin/FMN/FAD (M00125)
